Reactions with no subsystem in Mycoplasmoides pneumoniae M2592
Subsystem of 1280940.3 (emmamglass/PATHGENN), a genome-scale metabolic model of Mycoplasmoides pneumoniae M2592. It holds 63 reactions and 20 genes.
Identifiers like mpn:MPN140 are KEGG genes, often of other species, which seem to stand in for this genome's matching genes.

1. 3'(2'),5'-BISPHOSPHATE-NUCLEOTIDASE-RXN, EC 3.1.3.7
   Adenosine 3-5-bisphosphate + H2O => Phosphate + AMP  (cytosol)
   Genes: mpn:MPN140 or dat:HRM2_10850 or mpn:MPN549

2. dTDPglucose 4-epimerase, EC 5.1.3.2
   dTDPglucose <=> dTDP-galactose  (cytosol)
   Genes: mpn:MPN257

3. ATP:adenylylsulfate 3'-phosphotransferase, EC 2.7.1.25
   Adenylylselenate + ATP <=> 3'-Phosphoadenylylselenate + ADP + H+  (cytosol)
   Genes: ppse:BN5_3491 or noa:BKM31_10935 or alus:STSP2_01044 or bsym:CIT39_26695

4. [enzyme]-S-sulfanylcysteine:tRNA-uridine sulfurtransferase(ATP-hydrolysing), EC 2.8.1.4
   tRNA uridine + C15812 + ATP <=> tRNA containing s2U + C15811 + PPi + AMP  (cytosol)
   Genes: mpn:MPN422

5. Atp:L-Selenomethione S-Adenosyltransferase, EC 2.5.1.6
   Selenomethionine + H2O + ATP <=> Se-Adenosylselenomethionine + Phosphate + PPi + H+  (cytosol)
   Genes: mpn:MPN060

6. Dihydrolipoamide Dehydrogenase, EC 1.8.1.4
   NAD + Dihydrolipoamide <=> NADH + H+ + Lipoamide  (cytosol)
   Genes: mpj:MPNE_0452

7. PYRUVATEDECARB-RXN, EC 1.2.4.1
   Lipoamide + Pyruvate + H+ => S-Acetyldihydrolipoamide + CO2  (cytosol)
   Genes: mpn:MPN393 or mpn:MPN392

8. glutathione-disulfide reductase, EC 1.8.1.7
   NADH + H+ + Oxidized glutathione <=> NAD + 2 GSH  (cytosol)
   Genes: cat:CA2559_02575

9. Os03g0599800 protein, EC 5.4.99.30
   UDP-L-arabinofuranose <=> UDP-L-arabinose  (cytosol)
   Genes: mpm:MPNA2780

10. Monocarboxylic acid amide amidohydrolase, EC 3.5.1.4
   Monocarboxylic acid amide + H2O <=> Carboxylic acid + NH3  (cytosol)
   Genes: lagg:B0E33_10030

11. NADH:(quinone-acceptor) oxidoreductase, EC 1.6.5.2
   Vitamin K + NADH + H+ <=> Reduced Vitamin K + NAD  (cytosol)
   Genes: smd:Smed_3499

12. Udp-N-Acetyl-D-Galactosamine:D-Glucuronyl-N-Acetyl-1,3-Beta-D-Galactosaminylproteoglycan Beta-1,4-N-Acetylgalactosaminyltransferase, EC 2.4.1.175
   D-Glucuronyl-N-acetyl-1,3-beta-D-galactosaminylproteoglycan + UDP-N-acetyl-D-galactosamine <=> N-Acetyl-beta-D-galactosaminyl-1,4-beta-D-glucuronyl-N-acetyl-1,3- beta-D-galactosaminylproteoglycan + UDP  (cytosol)
   Genes: pmu:PM0775

13. Alpha-D-Glucuronate:N-Acetyl-Beta-D-Galactosaminyl-(1->4)-Beta-D-Glucuronosyl-Proteoglycan 3-Beta-Glucuronosyltransferase, EC 2.4.1.226
   N-Acetyl-beta-D-galactosaminyl-(1->4)-beta-D- glucuronosylproteoglycan + UDPglucuronate <=> beta-D-Glucuronosyl-(1->3)-N-acetyl-beta-D-galactosaminyl-(1->4)- beta-D-glucuronosylproteoglycan + UDP  (cytosol)
   Genes: pmu:PM0775

14. Purine-Nucleoside:Phosphate Ribosyltransferase, EC 2.4.2.1
   Purine + Ribose 1-phosphate => Nebularine + Phosphate  (cytosol)
   Genes: mpm:MPNA0620

15. diacylglycerol kinase (n-C14:0), EC 2.7.1.107
   1,2-Diacyl-sn-glycerol ditetradecanoyl + ATP <=> 1,2-ditetradecanoyl-sn-glycerol 3-phosphate + ADP  (cytosol)

16. CDP-Diacylglycerol pyrophostatase (n-C14:0), EC 3.6.1.26
   CDP-1,2-ditetradecanoylglycerol + H2O <=> CMP + H+ + 1,2-ditetradecanoyl-sn-glycerol 3-phosphate  (cytosol)

17. myristoyl-1-acylglycerol-3-phosphate O-acyltransferase, EC 2.3.1.51
   H+ + Myristoyl-CoA + 1-tetradecanoyl-sn-glycerol 3-phosphate <=> CoA + 1,2-ditetradecanoyl-sn-glycerol 3-phosphate  (cytosol)

18. Phosphatidylglycerol synthase (n-C14:0), EC 2.7.8.5
   CDP-1,2-ditetradecanoylglycerol + Glycerol-3-phosphate <=> Phosphatidylglycerophosphate ditetradecanoyl + CMP  (cytosol)

19. Lipid composition
   0.005 Phosphatidylglycerophosphate dihexadecanoyl + 0.005 Phosphatidylglycerophosphate ditetradecanoyl + 0.005 Phosphatidylglycerol dioctadecanoyl + 0.005 Diglucosyl-1,2 dipalmitoylglycerol + 0.005 Diglucosyl-1,2 dimyristoylglycerol + 0.005 Monoglucosyl-1,2 dipalmitoylglycerol + 0.005 Monoglucosyl-1,2 dimyristoylglycerol => Lipid  (cytosol)

20. Biomass Reaction
   0.4 Protein biosynthesis + 0.15 RNA transcription + 0.05 DNA replication + 0.05 Lipid + 0.2 Cofactor Pool + 20 H2O + 20 ATP => Biomass + 20 ADP + 20 Phosphate  (cytosol)

21. myristoyl-glycerol-3-phosphate O-acyltransferase, EC 2.3.1.15
   Myristoyl-CoA + Glycerol-3-phosphate <=> 1-tetradecanoyl-sn-glycerol 3-phosphate + CoA  (cytosol)

22. Hydrogen Sulfide Nadp Oxidoreductase
   H2S + 3 H2O + NADP <=> Sulfite + NADPH + 5 H+  (cytosol)

23. Amp,Sulfite:Thioredoxin-Disulfide Oxidoreductase(Adenosine-5'-Phosphosulfate-Forming), EC 1.8.4.10
   APS + trdrd <=> AMP + H+ + Sulfite + trdox  (cytosol)

24. Sodium Pump, EC 3.6.3.9, 7.2.2.l
   H2O [extracellular] + 2 K+ [extracellular] + 3 Na+ [extracellular] + ATP [cytosol] <=> 2 K+ [cytosol] + 3 Na+ [cytosol] + ADP [cytosol] + Phosphate [cytosol] + H+ [cytosol]

25. palmitoyl-UDP-glucosyltransferase (monoglucosyl)
   1,2-Diacyl-sn-glycerol dihexadecanoyl + UDP-glucose <=> UDP + Monoglucosyl-1,2 dipalmitoylglycerol  (cytosol)

26. palmitoyl-UDP-glucosyltransferase (diglucosyl)
   Monoglucosyl-1,2 dipalmitoylglycerol + UDP-glucose <=> Diglucosyl-1,2 dipalmitoylglycerol + UDP  (cytosol)

27. (S)-2-Aceto-2-hydroxybutanoate pyruvate-lyase (carboxylating), EC 2.2.1.6
   2-Oxobutyrate + 2-Hydroxyethyl-ThPP <=> 2-Aceto-2-hydroxybutanoate + TPP  (cytosol)

28. Lumped Isoleucine Synthesis, EC 1.1.1.86, 4.2.1.9
   NADPH + H+ + 2-Aceto-2-hydroxybutanoate <=> H2O + NADP + 3MOP  (cytosol)

29. Myristicoyl-CoA desaturase (n-C14:0CoA -> n-C14:1CoA)
   NADPH + O2 + 2 H+ + Myristoyl-CoA <=> Tetradecenoyl-CoA + 2 H2O + NADP  (cytosol)

30. fatty acid oxidation (double bonds on even num. carbon), peroxisomal
   6 H2O + 6 NAD + NADPH + 6 O2 + 6 CoA + Tetradecenoyl-CoA <=> 6 NADH + NADP + 7 Acetyl-CoA + 6 H2O2 + 6 H+  (cytosol)

31. Carnitine O-Acetyltransferase, EC 2.3.1.7
   Carnitine + Acetyl-CoA <=> O-Acetylcarnitine + CoA  (cytosol)
   Genes: mpn:MPN114

32. Cofactor Pool
   0.005 BIOT + 0.005 PAN + 0.005 Pyridoxol + 0.005 ABEE + 0.005 Mn2+ + 0.005 Mg + 0.005 Ca2+ + 0.005 Fe2+ + 0.005 Cl- + 0.005 Folate + 0.005 Nicotinamide + 0.005 Riboflavin + 0.005 Thiamin + 0.005 Co2+ + 0.005 Na+ + 0.005 K+ + 0.005 Acetyl-CoA + 0.0005 CoA + 0.0005 FAD + 0.005 NAD + 0.005 NADH + 0.005 NADP + 0.005 NADPH + 0.005 ATP + 0.005 ADP + 0.5 Phosphate + 0.005 PPi + 0.005 GTP + 0.005 GDP => Cofactor Pool  (cytosol)

33. Fatty acid oxidation (n-C16:1)
   hexadecenoate + 7 H2O + ATP + 7 NAD + 8 CoA + 6 FAD <=> 7 NADH + PPi + AMP + 8 Acetyl-CoA + 8 H+ + 6 FADH2  (cytosol)

34. Fatty acid oxidation (double bond on even num. carbon), peroxisomal
   8 H2O + 8 NAD + NADPH + 8 O2 + 8 CoA + Octadecenoyl-CoA <=> 8 H2O2 + 8 NADH + NADP + 9 Acetyl-CoA + 8 H+  (cytosol)

35. Fatty acid oxidation (double bond on even num. carbon), peroxisomal
   7 H2O + 7 NAD + NADPH + 7 O2 + 7 CoA + Hexadecenoyl-CoA <=> 7 NADH + NADP + 8 Acetyl-CoA + 7 H2O2 + 7 H+  (cytosol)

36. 4-Aminobenzoate Hydroxylase, EC 1.14.13.27
   NADH-P-OR-NOP + O2 + 2 H+ + ABEE <=> p-Aminophenol + NAD(P)+ + H2O + CO2  (cytosol)

37. Nitric Oxide,Nad(P)H:Oxygen Oxidoreductase, EC 1.14.12.17
   2 O2 + 2 NO + NADH-P-OR-NOP <=> H+ + 2 Nitrate + NAD(P)+  (cytosol)

38. RNA transcription
   0.5 CTP + 0.5 UTP + 2 ATP + 0.5 GTP + H2O => RNA transcription + 2 ADP + 2 Phosphate + PPi  (cytosol)

39. Hydrogen sulfide oxidation
   2 O2 + H2S => Sulfate + H+  (cytosol)

40. Glycerol-3-Phosphate: Acyl-Coa Acyltransferase (16:0), EC 2.3.1.15
   Palmitoyl-CoA + H+ + Glycerol-3-phosphate <=> 1-hexadecanoyl-sn-glycerol 3-phosphate + CoA  (cytosol)

41. palmitoyl-1-acylglycerol-3-phosphate O-acyltransferase, EC 2.3.1.51
   Palmitoyl-CoA + 1-hexadecanoyl-sn-glycerol 3-phosphate <=> 1,2-dihexadecanoyl-sn-glycerol 3-phosphate + CoA  (cytosol)

42. CDP-Diacylglycerol pyrophostatase (n-C16:0), EC 3.6.1.26
   CDP-1,2-dihexadecanoylglycerol + H2O <=> CMP + H+ + 1,2-dihexadecanoyl-sn-glycerol 3-phosphate  (cytosol)

43. diacylglycerol kinase (n-C16:0), EC 2.7.1.107
   ATP + 1,2-Diacyl-sn-glycerol dihexadecanoyl <=> ADP + 1,2-dihexadecanoyl-sn-glycerol 3-phosphate  (cytosol)

44. stearoyl-1-acylglycerol-3-phosphate O-acyltransferase, EC 2.3.1.51
   H+ + strcoa + 1-octadecanoyl-sn-glycerol 3-phosphate <=> CoA + 1,2-dioctadecanoyl-sn-glycerol 3-phosphate  (cytosol)

45. cardiolipin hydrolase (periplasm, n-C18:0)
   cardiolipin tetraoctadecanoyl + H2O <=> 1,2-dioctadecanoyl-sn-glycerol 3-phosphate + Phosphatidylglycerol dioctadecanoyl  (cytosol)

46. cardiolipin synthase (periplasmic, n-C18:0)
   2 Phosphatidylglycerol dioctadecanoyl <=> Glycerol + cardiolipin tetraoctadecanoyl  (cytosol)

47. stearoyl-CoA desaturase (n-C18:0CoA -> n-C18:1CoA)
   NADPH + O2 + 2 H+ + strcoa <=> Octadecenoyl-CoA + 2 H2O + NADP  (cytosol)

48. protoporphyrinogen oxidase anaerobic
   ProtoporphyrinogenIX <=> Protoporphyrin + 6 H+  (cytosol)

49. Methenyltetrahydrofolate cyclohydrolase, EC 3.5.4.9
   H2O + 5-Methyltetrahydrofolate => 4 H+ + 10-Formyltetrahydrofolate  (cytosol)

50. Palmitoyl-CoA desaturase (n-C16:0CoA -> n-C16:1CoA)
   NADPH + O2 + 2 H+ + Palmitoyl-CoA <=> Hexadecenoyl-CoA + 2 H2O + NADP  (cytosol)

51. fatty-acid--CoA ligase (hexadecenoate), peroxisomal
   ATP + CoA + hexadecenoate <=> PPi + AMP + Hexadecenoyl-CoA  (cytosol)

52. rxn40643_c, EC 1.14.14.47
   4 O2 + 2 L-Arginine + 4 H+ + 3 Reduced-flavodoxins <=> 4 H2O + 2 Citrulline + 2 NO + 3 Oxidized-flavodoxins  (cytosol)

53. DNA replication
   dATP + 0.5 dCTP + TTP + 0.5 dGTP + 4 ATP + H2O => DNA replication + 4 ADP + 4 Phosphate + PPi  (cytosol)

54. (R)-2-hydroxybutane-1,2,4-tricarboxylate hydro-lyase [(1R,2S)-1-hydroxybutane-1,2,4-tricarboxylate-forming], EC 4.2.1.114
   Homocitrate <=> Homoisocitrate  (cytosol)

55. myristoyl-UDP-glucosyltransferase (monoglucosyl)
   UDP-glucose + 1,2-Diacyl-sn-glycerol ditetradecanoyl <=> UDP + Monoglucosyl-1,2 dimyristoylglycerol  (cytosol)

56. myristoyl-UDP-glucosyltransferase (diglucosyl)
   Monoglucosyl-1,2 dimyristoylglycerol + UDP-glucose <=> Diglucosyl-1,2 dimyristoylglycerol + UDP  (cytosol)

57. rxn41598_c, EC 1.18.6.2
   40 H2O + 40 ATP + N2 + 12 Reduced-ferredoxins <=> 40 ADP + 40 Phosphate + 2 NH3 + 26 H+ + 3 H2 + 12 Oxidized-ferredoxins  (cytosol)

58. 5',5'''-P-1,P-4-tetraphosphate phosphorylase
   ADP + GTP + H+ <=> H2O + Phosphate + AppppA  (cytosol)

59. Hydrogen selenide:NADP+ oxidoreductase, EC 1.8.1.2
   3 H2O + 3 NADPH + Selenide <=> 3 NADP + 10 H+ + Selenite  (cytosol)

60. Hydrogen-sulfide:ferredoxin oxidoreductase, EC 1.8.7.1
   6 Oxidizedferredoxin + 3 H2O + Selenide <=> 6 Reducedferredoxin + 7 H+ + Selenite  (cytosol)

61. L Glutamate Ferredoxin Oxidoreductase Transaminating
   10 2-Oxoglutarate + 10 L-Glutamine + 20 H+ + 7 Reducedferredoxin <=> 20 L-Glutamate + 7 Oxidizedferredoxin  (cytosol)

62. Protein biosynthesis
   0.5 L-Valine + 0.5 L-Alanine + 0.25 L-Arginine + 0.5 L-Asparagine + 0.5 L-Aspartate + 0.05 L-Cysteine + 0.25 L-Glutamine + 0.5 L-Glutamate + 0.5 Glycine + 0.05 L-Histidine + 0.5 L-Isoleucine + 0.5 L-Leucine + 0.5 L-Lysine + 0.25 L-Methionine + 0.5 L-Phenylalanine + 0.25 L-Proline + 0.5 L-Serine + 0.5 L-Threonine + 0.05 L-Tryptophan + 0.25 L-Tyrosine + H2O + 20 ATP => Protein biosynthesis + 20 ADP + 20 Phosphate  (cytosol)

63. Phosphatidylglycerol synthase (n-C16:0), EC 2.7.8.5
   Glycerol-3-phosphate + CDP-1,2-dihexadecanoylglycerol <=> CMP + Phosphatidylglycerophosphate dihexadecanoyl  (cytosol)

Genes: mpn:MPN140, dat:HRM2_10850, mpn:MPN549, mpn:MPN257, ppse:BN5_3491, noa:BKM31_10935, alus:STSP2_01044, bsym:CIT39_26695, mpn:MPN422, mpn:MPN393, mpn:MPN392, mpn:MPN060, mpj:MPNE_0452, cat:CA2559_02575, mpm:MPNA2780, lagg:B0E33_10030, smd:Smed_3499, pmu:PM0775, mpm:MPNA0620, mpn:MPN114